Carnitine shuttle (endoplasmic reticular) in Homo sapiens (part 2 of 2)
Subsystem of ecModel_batch (SysBioChalmers/EnzymeConstrained_humanModels), a genome-scale metabolic model of Homo sapiens. It holds 293 reactions and 5 genes.

161. (reversible) (arm)
   hexacosanoyl-CoA + L-carnitine -> pmet_HMR_2915_REV  (cytosol)
   Genes: CPT1A or CPT1B

162. (reversible) (No1)
   0.0057438 prot_P50416 [extracellular] + pmet_HMR_2915_REV [cytosol] -> CoA [cytosol] + hexacosanoylcarnitine [cytosol]
   Genes: CPT1A

163. (reversible) (No2)
   0.0057438 prot_Q92523 [extracellular] + pmet_HMR_2915_REV [cytosol] -> CoA [cytosol] + hexacosanoylcarnitine [cytosol]
   Genes: CPT1B

164. HMR_2919
   hexacosenoylcarnitine [endoplasmic reticulum] + L-carnitine [cytosol] -> hexacosenoylcarnitine [cytosol] + L-carnitine [endoplasmic reticulum]
   Genes: SLC22A5

165. (reversible)
   hexacosenoylcarnitine [cytosol] + L-carnitine [endoplasmic reticulum] -> hexacosenoylcarnitine [endoplasmic reticulum] + L-carnitine [cytosol]
   Genes: SLC22A5

166. (No1)
   CoA [endoplasmic reticulum] + hexacosenoylcarnitine [endoplasmic reticulum] + 7.215e-06 prot_P43155 [extracellular] -> hexacosenoyl-CoA [endoplasmic reticulum] + L-carnitine [endoplasmic reticulum]
   Genes: CRAT

167. (reversible) (No1)
   hexacosenoyl-CoA [endoplasmic reticulum] + L-carnitine [endoplasmic reticulum] + 7.215e-06 prot_P43155 [extracellular] -> CoA [endoplasmic reticulum] + hexacosenoylcarnitine [endoplasmic reticulum]
   Genes: CRAT

168. (No1)
   (9E)-tetradecenoyl-CoA [endoplasmic reticulum] + L-carnitine [endoplasmic reticulum] + 7.215e-06 prot_P43155 [extracellular] -> CoA [endoplasmic reticulum] + tetradecenoylcarnitine(5) [endoplasmic reticulum]
   Genes: CRAT

169. (reversible) (No1)
   CoA [endoplasmic reticulum] + tetradecenoylcarnitine(5) [endoplasmic reticulum] + 7.215e-06 prot_P43155 [extracellular] -> (9E)-tetradecenoyl-CoA [endoplasmic reticulum] + L-carnitine [endoplasmic reticulum]
   Genes: CRAT

170. (No1)
   (7Z)-tetradecenoyl-CoA [endoplasmic reticulum] + L-carnitine [endoplasmic reticulum] + 7.215e-06 prot_P43155 [extracellular] -> CoA [endoplasmic reticulum] + tetradecenoylcarnitine(7) [endoplasmic reticulum]
   Genes: CRAT

171. (reversible) (No1)
   CoA [endoplasmic reticulum] + tetradecenoylcarnitine(7) [endoplasmic reticulum] + 7.215e-06 prot_P43155 [extracellular] -> (7Z)-tetradecenoyl-CoA [endoplasmic reticulum] + L-carnitine [endoplasmic reticulum]
   Genes: CRAT

172. (No1)
   5-tetradecenoyl-CoA [endoplasmic reticulum] + L-carnitine [endoplasmic reticulum] + 7.215e-06 prot_P43155 [extracellular] -> CoA [endoplasmic reticulum] + tetradecenoylcarnitine(9) [endoplasmic reticulum]
   Genes: CRAT

173. (reversible) (No1)
   CoA [endoplasmic reticulum] + tetradecenoylcarnitine(9) [endoplasmic reticulum] + 7.215e-06 prot_P43155 [extracellular] -> 5-tetradecenoyl-CoA [endoplasmic reticulum] + L-carnitine [endoplasmic reticulum]
   Genes: CRAT

174. (No1)
   (13Z)-octadecenoyl-CoA [endoplasmic reticulum] + L-carnitine [endoplasmic reticulum] + 7.215e-06 prot_P43155 [extracellular] -> CoA [endoplasmic reticulum] + octadecenoylcarnitine(5) [endoplasmic reticulum]
   Genes: CRAT

175. (reversible) (No1)
   CoA [endoplasmic reticulum] + octadecenoylcarnitine(5) [endoplasmic reticulum] + 7.215e-06 prot_P43155 [extracellular] -> (13Z)-octadecenoyl-CoA [endoplasmic reticulum] + L-carnitine [endoplasmic reticulum]
   Genes: CRAT

176. (No1)
   (7Z)-octadecenoyl-CoA [endoplasmic reticulum] + L-carnitine [endoplasmic reticulum] + 7.215e-06 prot_P43155 [extracellular] -> CoA [endoplasmic reticulum] + octadecenoylcarnitine(11) [endoplasmic reticulum]
   Genes: CRAT

177. (reversible) (No1)
   CoA [endoplasmic reticulum] + octadecenoylcarnitine(11) [endoplasmic reticulum] + 7.215e-06 prot_P43155 [extracellular] -> (7Z)-octadecenoyl-CoA [endoplasmic reticulum] + L-carnitine [endoplasmic reticulum]
   Genes: CRAT

178. (No1)
   9-eicosenoyl-CoA [endoplasmic reticulum] + L-carnitine [endoplasmic reticulum] + 7.215e-06 prot_P43155 [extracellular] -> CoA [endoplasmic reticulum] + eicosenoylcarnitine(11) [endoplasmic reticulum]
   Genes: CRAT

179. (reversible) (No1)
   CoA [endoplasmic reticulum] + eicosenoylcarnitine(11) [endoplasmic reticulum] + 7.215e-06 prot_P43155 [extracellular] -> 9-eicosenoyl-CoA [endoplasmic reticulum] + L-carnitine [endoplasmic reticulum]
   Genes: CRAT

180. (No1)
   (13Z)-eicosenoyl-CoA [endoplasmic reticulum] + L-carnitine [endoplasmic reticulum] + 7.215e-06 prot_P43155 [extracellular] -> CoA [endoplasmic reticulum] + eicosenoylcarnitine(7) [endoplasmic reticulum]
   Genes: CRAT

181. (reversible) (No1)
   CoA [endoplasmic reticulum] + eicosenoylcarnitine(7) [endoplasmic reticulum] + 7.215e-06 prot_P43155 [extracellular] -> (13Z)-eicosenoyl-CoA [endoplasmic reticulum] + L-carnitine [endoplasmic reticulum]
   Genes: CRAT

182. (No1)
   (8Z,11Z)-eicosadienoyl-CoA [endoplasmic reticulum] + L-carnitine [endoplasmic reticulum] + 7.215e-06 prot_P43155 [extracellular] -> (8Z,11Z)-eicosadienoylcarnitine [endoplasmic reticulum] + CoA [endoplasmic reticulum]
   Genes: CRAT

183. (reversible) (No1)
   (8Z,11Z)-eicosadienoylcarnitine [endoplasmic reticulum] + CoA [endoplasmic reticulum] + 7.215e-06 prot_P43155 [extracellular] -> (8Z,11Z)-eicosadienoyl-CoA [endoplasmic reticulum] + L-carnitine [endoplasmic reticulum]
   Genes: CRAT

184. (No1)
   (5Z,8Z,11Z)-eicosatrienoyl-CoA [endoplasmic reticulum] + L-carnitine [endoplasmic reticulum] + 7.215e-06 prot_P43155 [extracellular] -> (5Z,8Z,11Z)-eicosatrienoylcarnitine [endoplasmic reticulum] + CoA [endoplasmic reticulum]
   Genes: CRAT

185. (reversible) (No1)
   (5Z,8Z,11Z)-eicosatrienoylcarnitine [endoplasmic reticulum] + CoA [endoplasmic reticulum] + 7.215e-06 prot_P43155 [extracellular] -> (5Z,8Z,11Z)-eicosatrienoyl-CoA [endoplasmic reticulum] + L-carnitine [endoplasmic reticulum]
   Genes: CRAT

186. (No1)
   (13Z)-docosenoyl-CoA [endoplasmic reticulum] + L-carnitine [endoplasmic reticulum] + 7.215e-06 prot_P43155 [extracellular] -> CoA [endoplasmic reticulum] + docosenoylcarnitine [endoplasmic reticulum]
   Genes: CRAT

187. (reversible) (No1)
   CoA [endoplasmic reticulum] + docosenoylcarnitine [endoplasmic reticulum] + 7.215e-06 prot_P43155 [extracellular] -> (13Z)-docosenoyl-CoA [endoplasmic reticulum] + L-carnitine [endoplasmic reticulum]
   Genes: CRAT

188. (No1)
   (11Z)-docosenoyl-CoA [endoplasmic reticulum] + L-carnitine [endoplasmic reticulum] + 7.215e-06 prot_P43155 [extracellular] -> CoA [endoplasmic reticulum] + docosenoylcarnitine(11) [endoplasmic reticulum]
   Genes: CRAT

189. (reversible) (No1)
   CoA [endoplasmic reticulum] + docosenoylcarnitine(11) [endoplasmic reticulum] + 7.215e-06 prot_P43155 [extracellular] -> (11Z)-docosenoyl-CoA [endoplasmic reticulum] + L-carnitine [endoplasmic reticulum]
   Genes: CRAT

190. (No1)
   (6Z,9Z,12Z,15Z)-octadecatetraenoyl-CoA [endoplasmic reticulum] + L-carnitine [endoplasmic reticulum] + 7.215e-06 prot_P43155 [extracellular] -> (6Z,9Z,12Z,15Z)-octadecatetraenoylcarnitine [endoplasmic reticulum] + CoA [endoplasmic reticulum]
   Genes: CRAT

191. (reversible) (No1)
   (6Z,9Z,12Z,15Z)-octadecatetraenoylcarnitine [endoplasmic reticulum] + CoA [endoplasmic reticulum] + 7.215e-06 prot_P43155 [extracellular] -> (6Z,9Z,12Z,15Z)-octadecatetraenoyl-CoA [endoplasmic reticulum] + L-carnitine [endoplasmic reticulum]
   Genes: CRAT

192. (No1)
   (8Z,11Z,14Z,17Z)-eicosatetraenoyl-CoA [endoplasmic reticulum] + L-carnitine [endoplasmic reticulum] + 7.215e-06 prot_P43155 [extracellular] -> (8Z,11Z,14Z,17Z)-eicosatetraenoylcarnitine [endoplasmic reticulum] + CoA [endoplasmic reticulum]
   Genes: CRAT

193. (reversible) (No1)
   (8Z,11Z,14Z,17Z)-eicosatetraenoylcarnitine [endoplasmic reticulum] + CoA [endoplasmic reticulum] + 7.215e-06 prot_P43155 [extracellular] -> (8Z,11Z,14Z,17Z)-eicosatetraenoyl-CoA [endoplasmic reticulum] + L-carnitine [endoplasmic reticulum]
   Genes: CRAT

194. (No1)
   (5Z,8Z,11Z,14Z,17Z)-eicosapentaenoyl-CoA [endoplasmic reticulum] + L-carnitine [endoplasmic reticulum] + 7.215e-06 prot_P43155 [extracellular] -> (5Z,8Z,11Z,14Z,17Z)-eicosapentaenoylcarnitine [endoplasmic reticulum] + CoA [endoplasmic reticulum]
   Genes: CRAT

195. (reversible) (No1)
   (5Z,8Z,11Z,14Z,17Z)-eicosapentaenoylcarnitine [endoplasmic reticulum] + CoA [endoplasmic reticulum] + 7.215e-06 prot_P43155 [extracellular] -> (5Z,8Z,11Z,14Z,17Z)-eicosapentaenoyl-CoA [endoplasmic reticulum] + L-carnitine [endoplasmic reticulum]
   Genes: CRAT

196. (No1)
   (7Z,10Z,13Z,16Z,19Z)-docosapentaenoyl-CoA [endoplasmic reticulum] + L-carnitine [endoplasmic reticulum] + 7.215e-06 prot_P43155 [extracellular] -> (7Z,10Z,13Z,16Z,19Z)-docosapentaenoylcarnitine [endoplasmic reticulum] + CoA [endoplasmic reticulum]
   Genes: CRAT

197. (reversible) (No1)
   (7Z,10Z,13Z,16Z,19Z)-docosapentaenoylcarnitine [endoplasmic reticulum] + CoA [endoplasmic reticulum] + 7.215e-06 prot_P43155 [extracellular] -> (7Z,10Z,13Z,16Z,19Z)-docosapentaenoyl-CoA [endoplasmic reticulum] + L-carnitine [endoplasmic reticulum]
   Genes: CRAT

198. (No1)
   (4Z,7Z,10Z,13Z,16Z,19Z)-docosahexaenoyl-CoA [endoplasmic reticulum] + L-carnitine [endoplasmic reticulum] + 7.215e-06 prot_P43155 [extracellular] -> CoA [endoplasmic reticulum] + docosahexaenoylcarnitine [endoplasmic reticulum]
   Genes: CRAT

199. (reversible) (No1)
   CoA [endoplasmic reticulum] + docosahexaenoylcarnitine [endoplasmic reticulum] + 7.215e-06 prot_P43155 [extracellular] -> (4Z,7Z,10Z,13Z,16Z,19Z)-docosahexaenoyl-CoA [endoplasmic reticulum] + L-carnitine [endoplasmic reticulum]
   Genes: CRAT

200. (No1)
   (11Z,14Z,17Z)-eicosatrienoyl-CoA [endoplasmic reticulum] + L-carnitine [endoplasmic reticulum] + 7.215e-06 prot_P43155 [extracellular] -> (11Z,14Z,17Z)-eicosatrienoylcarnitine [endoplasmic reticulum] + CoA [endoplasmic reticulum]
   Genes: CRAT

201. (reversible) (No1)
   (11Z,14Z,17Z)-eicosatrienoylcarnitine [endoplasmic reticulum] + CoA [endoplasmic reticulum] + 7.215e-06 prot_P43155 [extracellular] -> (11Z,14Z,17Z)-eicosatrienoyl-CoA [endoplasmic reticulum] + L-carnitine [endoplasmic reticulum]
   Genes: CRAT

202. (No1)
   13,16,19-docosatrienoyl-CoA [endoplasmic reticulum] + L-carnitine [endoplasmic reticulum] + 7.215e-06 prot_P43155 [extracellular] -> 13,16,19-docosatrienoylcarnitine [endoplasmic reticulum] + CoA [endoplasmic reticulum]
   Genes: CRAT

203. (reversible) (No1)
   13,16,19-docosatrienoylcarnitine [endoplasmic reticulum] + CoA [endoplasmic reticulum] + 7.215e-06 prot_P43155 [extracellular] -> 13,16,19-docosatrienoyl-CoA [endoplasmic reticulum] + L-carnitine [endoplasmic reticulum]
   Genes: CRAT

204. (No1)
   10,13,16,19-docosatetraenoyl-CoA [endoplasmic reticulum] + L-carnitine [endoplasmic reticulum] + 7.215e-06 prot_P43155 [extracellular] -> 10,13,16,19-docosatetraenoylcarnitine [endoplasmic reticulum] + CoA [endoplasmic reticulum]
   Genes: CRAT

205. (reversible) (No1)
   10,13,16,19-docosatetraenoylcarnitine [endoplasmic reticulum] + CoA [endoplasmic reticulum] + 7.215e-06 prot_P43155 [extracellular] -> 10,13,16,19-docosatetraenoyl-CoA [endoplasmic reticulum] + L-carnitine [endoplasmic reticulum]
   Genes: CRAT

206. (No1)
   12,15,18,21-tetracosatetraenoyl-CoA [endoplasmic reticulum] + L-carnitine [endoplasmic reticulum] + 7.215e-06 prot_P43155 [extracellular] -> 12,15,18,21-tetracosatetraenoylcarnitine [endoplasmic reticulum] + CoA [endoplasmic reticulum]
   Genes: CRAT

207. (reversible) (No1)
   12,15,18,21-tetracosatetraenoylcarnitine [endoplasmic reticulum] + CoA [endoplasmic reticulum] + 7.215e-06 prot_P43155 [extracellular] -> 12,15,18,21-tetracosatetraenoyl-CoA [endoplasmic reticulum] + L-carnitine [endoplasmic reticulum]
   Genes: CRAT

208. (No1)
   (7Z,10Z,13Z,16Z)-docosatetraenoyl-CoA [endoplasmic reticulum] + L-carnitine [endoplasmic reticulum] + 7.215e-06 prot_P43155 [extracellular] -> CoA [endoplasmic reticulum] + ocosatetraenoylcarnitine [endoplasmic reticulum]
   Genes: CRAT

209. (reversible) (No1)
   CoA [endoplasmic reticulum] + ocosatetraenoylcarnitine [endoplasmic reticulum] + 7.215e-06 prot_P43155 [extracellular] -> (7Z,10Z,13Z,16Z)-docosatetraenoyl-CoA [endoplasmic reticulum] + L-carnitine [endoplasmic reticulum]
   Genes: CRAT

210. (No1)
   (4Z,7Z,10Z,13Z,16Z)-docosapentaenoyl-CoA [endoplasmic reticulum] + L-carnitine [endoplasmic reticulum] + 7.215e-06 prot_P43155 [extracellular] -> (4Z,7Z,10Z,13Z,16Z)-docosapentaenoylcarnitine [endoplasmic reticulum] + CoA [endoplasmic reticulum]
   Genes: CRAT

211. (reversible) (No1)
   (4Z,7Z,10Z,13Z,16Z)-docosapentaenoylcarnitine [endoplasmic reticulum] + CoA [endoplasmic reticulum] + 7.215e-06 prot_P43155 [extracellular] -> (4Z,7Z,10Z,13Z,16Z)-docosapentaenoyl-CoA [endoplasmic reticulum] + L-carnitine [endoplasmic reticulum]
   Genes: CRAT

212. (No1)
   (11Z,14Z)-eicosadienoyl-CoA [endoplasmic reticulum] + L-carnitine [endoplasmic reticulum] + 7.215e-06 prot_P43155 [extracellular] -> CoA [endoplasmic reticulum] + eicosadienoylcarnitine [endoplasmic reticulum]
   Genes: CRAT

213. (reversible) (No1)
   CoA [endoplasmic reticulum] + eicosadienoylcarnitine [endoplasmic reticulum] + 7.215e-06 prot_P43155 [extracellular] -> (11Z,14Z)-eicosadienoyl-CoA [endoplasmic reticulum] + L-carnitine [endoplasmic reticulum]
   Genes: CRAT

214. (No1)
   (13Z,16Z)-docosadienoyl-CoA [endoplasmic reticulum] + L-carnitine [endoplasmic reticulum] + 7.215e-06 prot_P43155 [extracellular] -> (13Z,16Z)-docosadienoylcarnitine [endoplasmic reticulum] + CoA [endoplasmic reticulum] + H+ [endoplasmic reticulum]
   Genes: CRAT

215. (reversible) (No1)
   (13Z,16Z)-docosadienoylcarnitine [endoplasmic reticulum] + CoA [endoplasmic reticulum] + H+ [endoplasmic reticulum] + 7.215e-06 prot_P43155 [extracellular] -> (13Z,16Z)-docosadienoyl-CoA [endoplasmic reticulum] + L-carnitine [endoplasmic reticulum]
   Genes: CRAT

216. (No1)
   10,13,16-docosatrienoyl-CoA [endoplasmic reticulum] + L-carnitine [endoplasmic reticulum] + 7.215e-06 prot_P43155 [extracellular] -> 10,13,16-docosatrienoylcarnitine [endoplasmic reticulum] + CoA [endoplasmic reticulum]
   Genes: CRAT

217. (reversible) (No1)
   10,13,16-docosatrienoylcarnitine [endoplasmic reticulum] + CoA [endoplasmic reticulum] + 7.215e-06 prot_P43155 [extracellular] -> 10,13,16-docosatrienoyl-CoA [endoplasmic reticulum] + L-carnitine [endoplasmic reticulum]
   Genes: CRAT

218. (No1)
   (15Z)-tetracosenoyl-CoA [endoplasmic reticulum] + L-carnitine [endoplasmic reticulum] + 7.215e-06 prot_P43155 [extracellular] -> (15Z)-tetracosenoylcarnitine [endoplasmic reticulum] + CoA [endoplasmic reticulum]
   Genes: CRAT

219. (reversible) (No1)
   (15Z)-tetracosenoylcarnitine [endoplasmic reticulum] + CoA [endoplasmic reticulum] + 7.215e-06 prot_P43155 [extracellular] -> (15Z)-tetracosenoyl-CoA [endoplasmic reticulum] + L-carnitine [endoplasmic reticulum]
   Genes: CRAT

220. (No1)
   (9Z,12Z,15Z,18Z,21Z)-tetracosapentaenoyl-CoA [endoplasmic reticulum] + L-carnitine [endoplasmic reticulum] + 7.215e-06 prot_P43155 [extracellular] -> (9Z,12Z,15Z,18Z,21Z)-tetracosapentaenoylcarnitine [endoplasmic reticulum] + CoA [endoplasmic reticulum]
   Genes: CRAT

221. (reversible) (No1)
   (9Z,12Z,15Z,18Z,21Z)-tetracosapentaenoylcarnitine [endoplasmic reticulum] + CoA [endoplasmic reticulum] + 7.215e-06 prot_P43155 [extracellular] -> (9Z,12Z,15Z,18Z,21Z)-tetracosapentaenoyl-CoA [endoplasmic reticulum] + L-carnitine [endoplasmic reticulum]
   Genes: CRAT

222. (No1)
   (9Z,12Z,15Z,18Z)-tetracosatetraenoyl-CoA [endoplasmic reticulum] + L-carnitine [endoplasmic reticulum] + 7.215e-06 prot_P43155 [extracellular] -> (9Z,12Z,15Z,18Z)-tetracosatetraenoylcarnitine [endoplasmic reticulum] + CoA [endoplasmic reticulum]
   Genes: CRAT

223. (reversible) (No1)
   (9Z,12Z,15Z,18Z)-tetracosatetraenoylcarnitine [endoplasmic reticulum] + CoA [endoplasmic reticulum] + 7.215e-06 prot_P43155 [extracellular] -> (9Z,12Z,15Z,18Z)-tetracosatetraenoyl-CoA [endoplasmic reticulum] + L-carnitine [endoplasmic reticulum]
   Genes: CRAT

224. (No1)
   (6Z,9Z,12Z,15Z,18Z)-tetracosapentaenoyl-CoA [endoplasmic reticulum] + L-carnitine [endoplasmic reticulum] + 7.215e-06 prot_P43155 [extracellular] -> (6Z,9Z,12Z,15Z,18Z)-tetracosapentaenoylcarnitine [endoplasmic reticulum] + CoA [endoplasmic reticulum]
   Genes: CRAT

225. (reversible) (No1)
   (6Z,9Z,12Z,15Z,18Z)-tetracosapentaenoylcarnitine [endoplasmic reticulum] + CoA [endoplasmic reticulum] + 7.215e-06 prot_P43155 [extracellular] -> (6Z,9Z,12Z,15Z,18Z)-tetracosapentaenoyl-CoA [endoplasmic reticulum] + L-carnitine [endoplasmic reticulum]
   Genes: CRAT

226. (No1)
   (6Z,9Z,12Z,15Z,18Z,21Z)-tetracosahexaenoyl-CoA [endoplasmic reticulum] + L-carnitine [endoplasmic reticulum] + 7.215e-06 prot_P43155 [extracellular] -> (6Z,9Z,12Z,15Z,18Z,21Z)-tetracosahexaenoylcarnitine [endoplasmic reticulum] + CoA [endoplasmic reticulum]
   Genes: CRAT

227. (reversible) (No1)
   (6Z,9Z,12Z,15Z,18Z,21Z)-tetracosahexaenoylcarnitine [endoplasmic reticulum] + CoA [endoplasmic reticulum] + 7.215e-06 prot_P43155 [extracellular] -> (6Z,9Z,12Z,15Z,18Z,21Z)-tetracosahexaenoyl-CoA [endoplasmic reticulum] + L-carnitine [endoplasmic reticulum]
   Genes: CRAT

228. (reversible) (No1)
   acetyl-CoA [endoplasmic reticulum] + L-carnitine [endoplasmic reticulum] + 7.215e-06 prot_P43155 [extracellular] -> CoA [endoplasmic reticulum] + O-acetylcarnitine [endoplasmic reticulum]
   Genes: CRAT

229. (No1)
   CoA [endoplasmic reticulum] + O-acetylcarnitine [endoplasmic reticulum] + 7.215e-06 prot_P43155 [extracellular] -> acetyl-CoA [endoplasmic reticulum] + L-carnitine [endoplasmic reticulum]
   Genes: CRAT

230. (reversible) (No1)
   L-carnitine [endoplasmic reticulum] + malonyl-CoA [endoplasmic reticulum] + 7.215e-06 prot_P43155 [extracellular] -> CoA [endoplasmic reticulum] + malonyl-carnitin [endoplasmic reticulum]
   Genes: CRAT

231. (No1)
   CoA [endoplasmic reticulum] + malonyl-carnitin [endoplasmic reticulum] + 7.215e-06 prot_P43155 [extracellular] -> L-carnitine [endoplasmic reticulum] + malonyl-CoA [endoplasmic reticulum]
   Genes: CRAT

232. (reversible) (No1)
   L-carnitine [endoplasmic reticulum] + tridecanoyl-CoA [endoplasmic reticulum] + 7.215e-06 prot_P43155 [extracellular] -> CoA [endoplasmic reticulum] + tridecanoylcarnitine [endoplasmic reticulum]
   Genes: CRAT

233. (No1)
   CoA [endoplasmic reticulum] + tridecanoylcarnitine [endoplasmic reticulum] + 7.215e-06 prot_P43155 [extracellular] -> L-carnitine [endoplasmic reticulum] + tridecanoyl-CoA [endoplasmic reticulum]
   Genes: CRAT

234. (reversible) (No1)
   L-carnitine [endoplasmic reticulum] + myristoyl-CoA [endoplasmic reticulum] + 7.215e-06 prot_P43155 [extracellular] -> CoA [endoplasmic reticulum] + tetradecanoylcarnitine [endoplasmic reticulum]
   Genes: CRAT

235. (No1)
   CoA [endoplasmic reticulum] + tetradecanoylcarnitine [endoplasmic reticulum] + 7.215e-06 prot_P43155 [extracellular] -> L-carnitine [endoplasmic reticulum] + myristoyl-CoA [endoplasmic reticulum]
   Genes: CRAT

236. (reversible) (No1)
   L-carnitine [endoplasmic reticulum] + pentadecanoyl-CoA [endoplasmic reticulum] + 7.215e-06 prot_P43155 [extracellular] -> CoA [endoplasmic reticulum] + pentadecanoylcarnitine [endoplasmic reticulum]
   Genes: CRAT

237. (No1)
   CoA [endoplasmic reticulum] + pentadecanoylcarnitine [endoplasmic reticulum] + 7.215e-06 prot_P43155 [extracellular] -> L-carnitine [endoplasmic reticulum] + pentadecanoyl-CoA [endoplasmic reticulum]
   Genes: CRAT

238. (reversible) (No1)
   L-carnitine [endoplasmic reticulum] + palmitoyl-CoA [endoplasmic reticulum] + 7.215e-06 prot_P43155 [extracellular] -> CoA [endoplasmic reticulum] + L-palmitoylcarnitine [endoplasmic reticulum]
   Genes: CRAT

239. (No1)
   CoA [endoplasmic reticulum] + L-palmitoylcarnitine [endoplasmic reticulum] + 7.215e-06 prot_P43155 [extracellular] -> L-carnitine [endoplasmic reticulum] + palmitoyl-CoA [endoplasmic reticulum]
   Genes: CRAT

240. (reversible) (No1)
   L-carnitine [endoplasmic reticulum] + palmitoleoyl-CoA [endoplasmic reticulum] + 7.215e-06 prot_P43155 [extracellular] -> CoA [endoplasmic reticulum] + palmitoleoyl-carnitine [endoplasmic reticulum]
   Genes: CRAT

241. (No1)
   CoA [endoplasmic reticulum] + palmitoleoyl-carnitine [endoplasmic reticulum] + 7.215e-06 prot_P43155 [extracellular] -> L-carnitine [endoplasmic reticulum] + palmitoleoyl-CoA [endoplasmic reticulum]
   Genes: CRAT

242. (reversible) (No1)
   L-carnitine [endoplasmic reticulum] + stearoyl-CoA [endoplasmic reticulum] + 7.215e-06 prot_P43155 [extracellular] -> CoA [endoplasmic reticulum] + stearoylcarnitine [endoplasmic reticulum]
   Genes: CRAT

243. (No1)
   CoA [endoplasmic reticulum] + stearoylcarnitine [endoplasmic reticulum] + 7.215e-06 prot_P43155 [extracellular] -> L-carnitine [endoplasmic reticulum] + stearoyl-CoA [endoplasmic reticulum]
   Genes: CRAT

244. (reversible) (No1)
   cis-vaccenoyl-CoA [endoplasmic reticulum] + L-carnitine [endoplasmic reticulum] + 7.215e-06 prot_P43155 [extracellular] -> CoA [endoplasmic reticulum] + octadecenoylcarnitine(7) [endoplasmic reticulum]
   Genes: CRAT

245. (No1)
   CoA [endoplasmic reticulum] + octadecenoylcarnitine(7) [endoplasmic reticulum] + 7.215e-06 prot_P43155 [extracellular] -> cis-vaccenoyl-CoA [endoplasmic reticulum] + L-carnitine [endoplasmic reticulum]
   Genes: CRAT

246. (reversible) (No1)
   L-carnitine [endoplasmic reticulum] + oleoyl-CoA [endoplasmic reticulum] + 7.215e-06 prot_P43155 [extracellular] -> CoA [endoplasmic reticulum] + L-oleoylcarnitine [endoplasmic reticulum]
   Genes: CRAT

247. (No1)
   CoA [endoplasmic reticulum] + L-oleoylcarnitine [endoplasmic reticulum] + 7.215e-06 prot_P43155 [extracellular] -> L-carnitine [endoplasmic reticulum] + oleoyl-CoA [endoplasmic reticulum]
   Genes: CRAT

248. (reversible) (No1)
   L-carnitine [endoplasmic reticulum] + nonadecanoyl-CoA [endoplasmic reticulum] + 7.215e-06 prot_P43155 [extracellular] -> CoA [endoplasmic reticulum] + nonadecanoylcarnitine [endoplasmic reticulum]
   Genes: CRAT

249. (No1)
   CoA [endoplasmic reticulum] + nonadecanoylcarnitine [endoplasmic reticulum] + 7.215e-06 prot_P43155 [extracellular] -> L-carnitine [endoplasmic reticulum] + nonadecanoyl-CoA [endoplasmic reticulum]
   Genes: CRAT

250. (reversible) (No1)
   heneicosanoyl-CoA [endoplasmic reticulum] + L-carnitine [endoplasmic reticulum] + 7.215e-06 prot_P43155 [extracellular] -> CoA [endoplasmic reticulum] + heneicosanoylcarnitine [endoplasmic reticulum]
   Genes: CRAT

251. (No1)
   CoA [endoplasmic reticulum] + heneicosanoylcarnitine [endoplasmic reticulum] + 7.215e-06 prot_P43155 [extracellular] -> heneicosanoyl-CoA [endoplasmic reticulum] + L-carnitine [endoplasmic reticulum]
   Genes: CRAT

252. (reversible) (No1)
   docosanoyl-CoA [endoplasmic reticulum] + L-carnitine [endoplasmic reticulum] + 7.215e-06 prot_P43155 [extracellular] -> CoA [endoplasmic reticulum] + docosanoylcarnitine [endoplasmic reticulum]
   Genes: CRAT

253. (No1)
   CoA [endoplasmic reticulum] + docosanoylcarnitine [endoplasmic reticulum] + 7.215e-06 prot_P43155 [extracellular] -> docosanoyl-CoA [endoplasmic reticulum] + L-carnitine [endoplasmic reticulum]
   Genes: CRAT

254. (reversible) (No1)
   L-carnitine [endoplasmic reticulum] + linolenoyl-CoA [endoplasmic reticulum] + 7.215e-06 prot_P43155 [extracellular] -> CoA [endoplasmic reticulum] + octadecatrienoylcarnitine [endoplasmic reticulum]
   Genes: CRAT

255. (No1)
   CoA [endoplasmic reticulum] + octadecatrienoylcarnitine [endoplasmic reticulum] + 7.215e-06 prot_P43155 [extracellular] -> L-carnitine [endoplasmic reticulum] + linolenoyl-CoA [endoplasmic reticulum]
   Genes: CRAT

256. (reversible) (No1)
   L-carnitine [endoplasmic reticulum] + linoleoyl-CoA [endoplasmic reticulum] + 7.215e-06 prot_P43155 [extracellular] -> CoA [endoplasmic reticulum] + linoleic-carnitine [endoplasmic reticulum]
   Genes: CRAT

257. (No1)
   CoA [endoplasmic reticulum] + linoleic-carnitine [endoplasmic reticulum] + 7.215e-06 prot_P43155 [extracellular] -> L-carnitine [endoplasmic reticulum] + linoleoyl-CoA [endoplasmic reticulum]
   Genes: CRAT

258. (reversible) (No1)
   gamma-linolenoyl-CoA [endoplasmic reticulum] + L-carnitine [endoplasmic reticulum] + 7.215e-06 prot_P43155 [extracellular] -> CoA [endoplasmic reticulum] + gamma-linolenoylcarnitine [endoplasmic reticulum]
   Genes: CRAT

259. (No1)
   CoA [endoplasmic reticulum] + gamma-linolenoylcarnitine [endoplasmic reticulum] + 7.215e-06 prot_P43155 [extracellular] -> gamma-linolenoyl-CoA [endoplasmic reticulum] + L-carnitine [endoplasmic reticulum]
   Genes: CRAT

260. (reversible) (No1)
   dihomo-gamma-linolenoyl-CoA [endoplasmic reticulum] + L-carnitine [endoplasmic reticulum] + 7.215e-06 prot_P43155 [extracellular] -> CoA [endoplasmic reticulum] + eicosatrienoylcarnitine [endoplasmic reticulum]
   Genes: CRAT

261. (No1)
   CoA [endoplasmic reticulum] + eicosatrienoylcarnitine [endoplasmic reticulum] + 7.215e-06 prot_P43155 [extracellular] -> dihomo-gamma-linolenoyl-CoA [endoplasmic reticulum] + L-carnitine [endoplasmic reticulum]
   Genes: CRAT

262. (reversible) (No1)
   arachidonyl-CoA [endoplasmic reticulum] + L-carnitine [endoplasmic reticulum] + 7.215e-06 prot_P43155 [extracellular] -> arachidonyl-carnitine [endoplasmic reticulum] + CoA [endoplasmic reticulum]
   Genes: CRAT

263. (No1)
   arachidonyl-carnitine [endoplasmic reticulum] + CoA [endoplasmic reticulum] + 7.215e-06 prot_P43155 [extracellular] -> arachidonyl-CoA [endoplasmic reticulum] + L-carnitine [endoplasmic reticulum]
   Genes: CRAT

264. (reversible) (No1)
   L-carnitine [endoplasmic reticulum] + tricosanoyl-CoA [endoplasmic reticulum] + 7.215e-06 prot_P43155 [extracellular] -> CoA [endoplasmic reticulum] + tricosanoylcarnitine [endoplasmic reticulum]
   Genes: CRAT

265. (No1)
   CoA [endoplasmic reticulum] + tricosanoylcarnitine [endoplasmic reticulum] + 7.215e-06 prot_P43155 [extracellular] -> L-carnitine [endoplasmic reticulum] + tricosanoyl-CoA [endoplasmic reticulum]
   Genes: CRAT

266. (reversible) (No1)
   L-carnitine [endoplasmic reticulum] + tetracosanoyl-CoA [endoplasmic reticulum] + 7.215e-06 prot_P43155 [extracellular] -> CoA [endoplasmic reticulum] + tetracosanoylcarnitine [endoplasmic reticulum]
   Genes: CRAT

267. (No1)
   CoA [endoplasmic reticulum] + tetracosanoylcarnitine [endoplasmic reticulum] + 7.215e-06 prot_P43155 [extracellular] -> L-carnitine [endoplasmic reticulum] + tetracosanoyl-CoA [endoplasmic reticulum]
   Genes: CRAT

268. (reversible) (No1)
   hexacosanoyl-CoA [endoplasmic reticulum] + L-carnitine [endoplasmic reticulum] + 7.215e-06 prot_P43155 [extracellular] -> CoA [endoplasmic reticulum] + hexacosanoylcarnitine [endoplasmic reticulum]
   Genes: CRAT

269. (No1)
   CoA [endoplasmic reticulum] + hexacosanoylcarnitine [endoplasmic reticulum] + 7.215e-06 prot_P43155 [extracellular] -> hexacosanoyl-CoA [endoplasmic reticulum] + L-carnitine [endoplasmic reticulum]
   Genes: CRAT

270. (reversible) (arm)
   L-carnitine + tricosanoyl-CoA -> pmet_HMR_2906_REV  (cytosol)
   Genes: CPT1A or CPT1B

271. (reversible) (No1)
   0.0057438 prot_P50416 [extracellular] + pmet_HMR_2906_REV [cytosol] -> CoA [cytosol] + tricosanoylcarnitine [cytosol]
   Genes: CPT1A

272. (arm)
   CoA + tricosanoylcarnitine -> pmet_HMR_2906  (cytosol)
   Genes: CPT1A or CPT1B

273. (No1)
   0.0057438 prot_P50416 [extracellular] + pmet_HMR_2906 [cytosol] -> L-carnitine [cytosol] + tricosanoyl-CoA [cytosol]
   Genes: CPT1A

274. (reversible) (arm)
   L-carnitine + tetracosanoyl-CoA -> pmet_HMR_2909_REV  (cytosol)
   Genes: CPT1A or CPT1B

275. (reversible) (No1)
   0.0057438 prot_P50416 [extracellular] + pmet_HMR_2909_REV [cytosol] -> CoA [cytosol] + tetracosanoylcarnitine [cytosol]
   Genes: CPT1A

276. (arm)
   CoA + tetracosanoylcarnitine -> pmet_HMR_2909  (cytosol)
   Genes: CPT1A or CPT1B

277. (No1)
   0.0057438 prot_P50416 [extracellular] + pmet_HMR_2909 [cytosol] -> L-carnitine [cytosol] + tetracosanoyl-CoA [cytosol]
   Genes: CPT1A

278. (reversible) (arm)
   hexacosenoyl-CoA + L-carnitine -> pmet_HMR_2918_REV  (cytosol)
   Genes: CPT1A or CPT1B

279. (reversible) (No1)
   0.0057438 prot_P50416 [extracellular] + pmet_HMR_2918_REV [cytosol] -> CoA [cytosol] + hexacosenoylcarnitine [cytosol]
   Genes: CPT1A

280. (arm)
   CoA + hexacosenoylcarnitine -> pmet_HMR_2918  (cytosol)
   Genes: CPT1A or CPT1B

281. (No1)
   0.0057438 prot_P50416 [extracellular] + pmet_HMR_2918 [cytosol] -> hexacosenoyl-CoA [cytosol] + L-carnitine [cytosol]
   Genes: CPT1A

282. (No2)
   0.0057438 prot_Q92523 [extracellular] + pmet_HMR_2918 [cytosol] -> hexacosenoyl-CoA [cytosol] + L-carnitine [cytosol]
   Genes: CPT1B

283. (reversible) (No2)
   0.0057438 prot_Q92523 [extracellular] + pmet_HMR_2918_REV [cytosol] -> CoA [cytosol] + hexacosenoylcarnitine [cytosol]
   Genes: CPT1B

284. (No2)
   0.0057438 prot_Q92523 [extracellular] + pmet_HMR_2909 [cytosol] -> L-carnitine [cytosol] + tetracosanoyl-CoA [cytosol]
   Genes: CPT1B

285. (reversible) (No2)
   0.0057438 prot_Q92523 [extracellular] + pmet_HMR_2909_REV [cytosol] -> CoA [cytosol] + tetracosanoylcarnitine [cytosol]
   Genes: CPT1B

286. (No2)
   0.0057438 prot_Q92523 [extracellular] + pmet_HMR_2906 [cytosol] -> L-carnitine [cytosol] + tricosanoyl-CoA [cytosol]
   Genes: CPT1B

287. (reversible) (No2)
   0.0057438 prot_Q92523 [extracellular] + pmet_HMR_2906_REV [cytosol] -> CoA [cytosol] + tricosanoylcarnitine [cytosol]
   Genes: CPT1B

288. (No2)
   0.0057438 prot_Q92523 [extracellular] + pmet_HMR_2915 [cytosol] -> hexacosanoyl-CoA [cytosol] + L-carnitine [cytosol]
   Genes: CPT1B

289. (reversible) (No2)
   0.0057438 prot_Q92523 [extracellular] + pmet_HMR_2930_REV [cytosol] -> (6Z,9Z,12Z,15Z,18Z,21Z)-tetracosahexaenoyl-CoA [cytosol] + L-carnitine [cytosol]
   Genes: CPT1B

290. (reversible) (No2)
   0.0057438 prot_Q92523 [extracellular] + pmet_HMR_2927_REV [cytosol] -> (6Z,9Z,12Z,15Z,18Z)-tetracosapentaenoyl-CoA [cytosol] + L-carnitine [cytosol]
   Genes: CPT1B

291. (reversible) (No2)
   0.0057438 prot_Q92523 [extracellular] + pmet_HMR_2924_REV [cytosol] -> (9Z,12Z,15Z,18Z)-tetracosatetraenoyl-CoA [cytosol] + L-carnitine [cytosol]
   Genes: CPT1B

292. (reversible) (No2)
   0.0057438 prot_Q92523 [extracellular] + pmet_HMR_2921_REV [cytosol] -> (9Z,12Z,15Z,18Z,21Z)-tetracosapentaenoyl-CoA [cytosol] + L-carnitine [cytosol]
   Genes: CPT1B

293. (reversible) (No2)
   0.0057438 prot_Q92523 [extracellular] + pmet_HMR_2912_REV [cytosol] -> (15Z)-tetracosenoyl-CoA [cytosol] + L-carnitine [cytosol]
   Genes: CPT1B